AGORA2 Kytococcus sedentarius DSM 20547: Arginine and proline metabolism
Organism: Kytococcus sedentarius DSM 20547
16 reactions and 14 genes.
Reactions are grouped by the subsystem they have in other AGORA2 strains.

1. 1-Pyrroline-4-hydroxy-2-carboxylate aminohydrolase (decyclizing), EC 3.5.4.22
   1-Pyrroline-4-hydroxy-2-carboxylate + Water + proton <-> 2,5-Dioxopentanoate + Ammonium  (cytoplasm)
   Genes: g.1725.peg.807

2. N-acetylornithine carbamoyltransferase, EC 2.1.3.9
   N(2)-acetyl-L-ornithine + Carbamoyl phosphate -> N-Acetyl-L-citrulline + hydrogenphosphate  (cytoplasm)
   Genes: 478801.4.peg.994

3. allophanate hydrolase, EC 3.5.1.54
   Allophanate + Water + 3 proton -> 2 Carbon dioxide + 2 Ammonium  (cytoplasm)
   Genes: g.1725.peg.1106 and g.1725.peg.1762

4. Arginine deiminase, EC 3.5.3.6
   L-arginine + Water -> L-citrulline + Ammonium  (cytoplasm)
   Genes: g.1725.peg.2203 or g.1725.peg.2203

5. L-Erythro-4-Hydroxyglutamate:2-Oxoglutarate Aminotransferase, EC 2.6.1.1
   2-Oxoglutarate + erythro-4-hydroxy-L-glutamate(1-) -> 4-hydroxy-2-oxoglutarate(2-) + L-glutamate  (cytoplasm)
   Genes: g.1725.peg.1067 or g.1725.peg.1755 or g.1725.peg.2196

6. gamma-glutamyl-gamma aminobutyric acid dehydrogenase, EC 1.2.1.-
   gamma-glutamyl-gamma-butyraldehyde + Water + Nicotinamide adenine dinucleotide phosphate <-> gamma-glutamyl-gamma aminobutyric acid + 2 proton + Nicotinamide adenine dinucleotide phosphate - reduced  (cytoplasm)
   Genes: g.1725.peg.885

7. Gamma-glutamyl-gamma aminobutyric acid dehydrogenase, NAD, EC 1.2.1.-
   gamma-glutamyl-gamma-butyraldehyde + Water + Nicotinamide adenine dinucleotide <-> gamma-glutamyl-gamma aminobutyric acid + 2 proton + Nicotinamide adenine dinucleotide - reduced  (cytoplasm)
   Genes: g.1725.peg.885

8. methylthioadenosine nucleosidase, EC 3.2.2.16
   5-Methylthioadenosine + Water -> 5-Methylthio-D-ribose + Adenine  (cytoplasm)
   Genes: g.1725.peg.2107 and g.1725.peg.2107

9. ornithine transaminase, EC 2.6.1.13
   2-Oxoglutarate + Ornithine -> L-Glutamate 5-semialdehyde + L-glutamate  (cytoplasm)
   Genes: g.1725.peg.1144

10. L-ProlineNADP+ 5-oxidoreductase, EC 1.5.1.2
   Nicotinamide adenine dinucleotide phosphate + L-proline <-> 1-Pyrroline-5-carboxylate + 2 proton + Nicotinamide adenine dinucleotide phosphate - reduced  (cytoplasm)
   Genes: 478801.4.peg.2194

11. L-ProlineNAD+ 5-Oxidoreductase, EC 1.5.1.2, 1.5.99.8
   Nicotinamide adenine dinucleotide + L-proline -> 1-Pyrroline-5-carboxylate + 2 proton + Nicotinamide adenine dinucleotide - reduced  (cytoplasm)
   Genes: g.1725.peg.1698

12. Proline Dehydrogenase, EC 1.5.-.-, 1.5.99.8
   Flavin adenine dinucleotide oxidized + L-proline -> 1-Pyrroline-5-carboxylate + Flavin adenine dinucleotide reduced + proton  (cytoplasm)
   Genes: g.1725.peg.1902

13. Proline dehydrogenase (trans-4-Hydroxy-L-proline), EC 1.5.99.8
   trans-4-hydroxy-L-proline + Flavin adenine dinucleotide oxidized <-> L-1-Pyrroline-3-hydroxy-5-carboxylate + Flavin adenine dinucleotide reduced + proton  (cytoplasm)
   Genes: g.1725.peg.1902

14. Succinylarginine dihydrolase, EC 2.6.1.69
   2 Water + 2 proton + N2-Succinyl-L-arginine -> Carbon dioxide + 2 Ammonium + N2-Succinyl-L-ornithine  (cytoplasm)
   Genes: g.1725.peg.2203

15. N-succinyl-L-citrulline desuccinylase (spontaneous)
   Water + N-succinyl-L-citrulline -> L-citrulline + proton + Succinate  (cytoplasm)

16. putative succinylornthine synthesis (hypothetical reaction)
   Ornithine + Succinate -> Water + N2-Succinyl-L-ornithine  (cytoplasm)

Genes: g.1725.peg.807, 478801.4.peg.994, g.1725.peg.1106, g.1725.peg.1762, g.1725.peg.2203, g.1725.peg.1067, g.1725.peg.1755, g.1725.peg.2196, g.1725.peg.885, g.1725.peg.2107, g.1725.peg.1144, 478801.4.peg.2194, g.1725.peg.1698, g.1725.peg.1902